Degradation of flavonoids - Duncaniella sp. C9
KEGG pathway duq00946
Organism: Duncaniella sp. C9 (Prokaryotes > Bacteria > Bacteroidota > Duncaniella)
Genes are placed on KEGG's reference pathway by orthology. The organism may not use every step.
Only part of this genome's gene assignments is listed here.
Class: Metabolism > Biosynthesis of other secondary metabolites

[Reactions]
  Daidzin => Daidzein. Daidzin + H2O <=> Daidzein + beta-D-Glucose (R13051, EC 3.2.1.21). Catalysed by beta-glucosidase: E7745_01865, E7745_06325.
  Genistin => Genistein. Genistin + H2O <=> Genistein + beta-D-Glucose (R13052, EC 3.2.1.21). Catalysed by beta-glucosidase: E7745_01865, E7745_06325.
  Isoquercitrin => Quercetin. Isoquercitrin + H2O <=> Quercetin + beta-D-Glucose (R13065, EC 3.2.1.21). Catalysed by beta-glucosidase: E7745_01865, E7745_06325.
  Naringenin 7-O-beta-D-glucoside => Naringenin. Naringenin 7-O-beta-D-glucoside + H2O <=> Naringenin + beta-D-Glucose (R13081, EC 3.2.1.21). Catalysed by beta-glucosidase: E7745_01865, E7745_06325.
